A KEGG organism pathway
Organism: Vulgatibacter incomptus (Prokaryotes > Bacteria > Myxococcota > Vulgatibacter) (part 5 of 6)
Derived from the reference map by orthology, which does not show that the pathway is active here.

Further reactions
Propanoyl-CoA <=> 2-Methylacetoacetyl-CoA. Propanoyl-CoA + Acetyl-CoA <=> CoA + 2-Methylacetoacetyl-CoA (R00927, EC 2.3.1.16). Catalysed by acetyl-CoA acyltransferase: AKJ08_2752.
L-Glutamate <=> L-Glutamine. L-Glutamine + H2O <=> L-Glutamate + Ammonia (R00256, EC 3.5.1.2, 6.3.5.5). Catalysed by carbamoyl-phosphate synthase large subunit: AKJ08_0879, AKJ08_1847; carbamoyl-phosphate synthase small subunit: AKJ08_1409, AKJ08_1848; phosphoribosylformylglycinamidine synthase subunit PurQ / glutaminase: AKJ08_0032.
L-Glutamate <=> D-Glutamate (R00260, EC 5.1.1.3). Catalysed by glutamate racemase: AKJ08_0728.
L-Glutamate <=> (S)-1-Pyrroline-5-carboxylate. (S)-1-Pyrroline-5-carboxylate + NAD+ + 2 H2O <=> L-Glutamate + NADH + H+ (R00707, EC 1.2.1.88). Catalysed by 1-pyrroline-5-carboxylate dehydrogenase: AKJ08_0102.
2-Oxoglutarate <=> L-Glutamate. L-Glutamate + NAD+ + H2O <=> 2-Oxoglutarate + Ammonia + NADH + H+ (R00243, EC 1.4.1.3). Catalysed by glutamate dehydrogenase (NAD(P)+): AKJ08_0380, AKJ08_1989.
(4R)-4-Hydroxy-2-oxoglutarate <=> L-erythro-4-Hydroxyglutamate. L-erythro-4-Hydroxyglutamate + 2-Oxoglutarate <=> (4R)-4-Hydroxy-2-oxoglutarate + L-Glutamate (R05052, EC 2.6.1.1). Catalysed by aspartate aminotransferase: AKJ08_0876.
L-erythro-4-Hydroxyglutamate <=> L-1-Pyrroline-3-hydroxy-5-carboxylate. L-1-Pyrroline-3-hydroxy-5-carboxylate + NAD+ + 2 H2O <=> L-erythro-4-Hydroxyglutamate + NADH + H+ (R04444, EC 1.2.1.88). Catalysed by 1-pyrroline-5-carboxylate dehydrogenase: AKJ08_0102.
L-erythro-4-Hydroxyglutamate <=> L-1-Pyrroline-3-hydroxy-5-carboxylate. L-1-Pyrroline-3-hydroxy-5-carboxylate + NADP+ + 2 H2O <=> L-erythro-4-Hydroxyglutamate + NADPH + H+ (R04445, EC 1.2.1.88). Catalysed by 1-pyrroline-5-carboxylate dehydrogenase: AKJ08_0102.
L-erythro-4-Hydroxyglutamate <=> L-4-Hydroxyglutamate semialdehyde. L-erythro-4-Hydroxyglutamate + NADH + H+ <=> L-4-Hydroxyglutamate semialdehyde + NAD+ + H2O (R05051, EC 1.2.1.88). Catalysed by 1-pyrroline-5-carboxylate dehydrogenase: AKJ08_0102.
Glyoxylate <=> Glycolate. Glycolate + Acceptor <=> Glyoxylate + Reduced acceptor (R00476, EC 1.1.99.14). Catalysed by glycolate dehydrogenase FAD-linked subunit: AKJ08_1370.
Glycine <=> L-Threonine. L-Threonine <=> Glycine + Acetaldehyde (R00751, EC 4.1.2.48). Catalysed by threonine aldolase: AKJ08_2180.
alpha-Aminopropiononitrile <=> Alanine. alpha-Aminopropiononitrile + 2 H2O <=> Alanine + Ammonia (R03542, EC 3.5.5.1). Catalysed by nitrilase: AKJ08_1984.
gamma-Amino-gamma-cyanobutanoate <=> Glutamate. gamma-Amino-gamma-cyanobutanoate + 2 H2O <=> Glutamate + Ammonia (R01887, EC 3.5.5.1). Catalysed by nitrilase: AKJ08_1984.
Acetate <=> Acetyl adenylate. ATP + Acetate <=> Diphosphate + Acetyl adenylate (R00316, EC 6.2.1.1). Catalysed by acetyl-CoA synthetase: AKJ08_0443.
Acetyl adenylate <=> Acetyl-CoA. Acetyl adenylate + CoA <=> AMP + Acetyl-CoA (R00236, EC 6.2.1.1). Catalysed by acetyl-CoA synthetase: AKJ08_0443.
Acetaldehyde <=> Acetate. Acetaldehyde + NAD+ + H2O <=> Acetate + NADH + H+ (R00710, EC 1.2.1.3). Catalysed by aldehyde dehydrogenase (NAD+): AKJ08_0456.
Acetyl phosphate <=> Acetate. Acetyl phosphate + H2O <=> Acetate + Orthophosphate (R00317, EC 3.6.1.7). Catalysed by acylphosphatase: AKJ08_1793.
Pyruvate <=> (R)-Lactate. (R)-Lactate + NAD+ <=> Pyruvate + NADH + H+ (R00704, EC 1.1.1.28). Catalysed by D-lactate dehydrogenase: AKJ08_0904.
Pyruvate <=> L-Cysteine. L-Cysteine + H2O <=> Hydrogen sulfide + Pyruvate + Ammonia (R00782, EC 4.4.1.1, 4.4.1.13). Catalysed by cystathionine gamma-lyase: AKJ08_2223; cysteine-S-conjugate beta-lyase: AKJ08_3115.
L-Cystine <=> Thiocysteine. L-Cystine + H2O <=> Pyruvate + Ammonia + Thiocysteine (R02408, EC 4.4.1.1, 4.4.1.13). Catalysed by cystathionine gamma-lyase: AKJ08_2223; cysteine-S-conjugate beta-lyase: AKJ08_3115.
L-Cysteate <=> 3-Sulfopyruvate. L-Cysteate + 2-Oxoglutarate <=> 3-Sulfopyruvate + L-Glutamate (R02433, EC 2.6.1.1). Catalysed by aspartate aminotransferase: AKJ08_0876.
D-Alanine <=> D-Alanyl-D-alanine. ATP + 2 D-Alanine <=> ADP + Orthophosphate + D-Alanyl-D-alanine (R01150, EC 6.3.2.4). Catalysed by D-alanine-D-alanine ligase: AKJ08_0507, AKJ08_2247.
Pyruvate <=> Mercaptopyruvate. Mercaptopyruvate + Thioredoxin <=> Hydrogen sulfide + Pyruvate + Thioredoxin disulfide (R03105, EC 2.8.1.2). Catalysed by thiosulfate/3-mercaptopyruvate sulfurtransferase: AKJ08_1856.
Pyruvate <=> Acetate. Pyruvate + Ubiquinone + H2O <=> Acetate + Ubiquinol + CO2 (R03145, EC 1.2.5.1). Catalysed by pyruvate dehydrogenase (quinone): AKJ08_0623.
3-Sulfinylpyruvate <=> 3-Sulfino-L-alanine. 3-Sulfino-L-alanine + 2-Oxoglutarate <=> 3-Sulfinylpyruvate + L-Glutamate (R02619, EC 2.6.1.1). Catalysed by aspartate aminotransferase: AKJ08_0876.
L-Cysteine + [Enzyme]-cysteine <=> [Enzyme]-S-sulfanylcysteine. [Enzyme]-cysteine + L-Cysteine <=> [Enzyme]-S-sulfanylcysteine + L-Alanine (R07460, EC 2.8.1.7). Catalysed by cysteine desulfurase: AKJ08_1030, AKJ08_2290.
Mercaptopyruvate <=> L-Cysteine. L-Cysteine + 2-Oxoglutarate <=> Mercaptopyruvate + Glutamate (R00896, EC 2.6.1.1). Catalysed by aspartate aminotransferase: AKJ08_0876.
Phosphoenolpyruvate <=> Pyruvate. Nucleoside triphosphate + Pyruvate <=> NDP + Phosphoenolpyruvate (R02320, EC 2.7.1.40). Catalysed by pyruvate kinase: AKJ08_1407.
Oxaloacetate <=> L-Aspartate. L-Aspartate + H2O + Oxygen <=> Oxaloacetate + Ammonia + Hydrogen peroxide (R00357, EC 1.4.3.16). Catalysed by L-aspartate oxidase: AKJ08_1272.
2-Oxoglutarate <=> Succinyl-CoA. 2-Oxoglutarate + CoA + NAD+ <=> Succinyl-CoA + CO2 + NADH + H+ (R08549, EC 1.2.1.105). Catalysed by 2-oxoglutarate dehydrogenase E1 component: AKJ08_0645; dihydrolipoyl dehydrogenase: AKJ08_0647, AKJ08_2124; 2-oxoglutarate dehydrogenase E2 component (dihydrolipoamide succinyltransferase): AKJ08_0646.
D-Glutamate <=> D-Glutamine. D-Glutamine + H2O <=> D-Glutamate + Ammonia (R01579, EC 3.5.1.2). Catalysed by phosphoribosylformylglycinamidine synthase subunit PurQ / glutaminase: AKJ08_0032.
4-Hydroxybutanoic acid <=> Succinate semialdehyde. 4-Hydroxybutanoic acid + NAD+ <=> Succinate semialdehyde + NADH + H+ (R01644, EC 1.1.1.61). Catalysed by 4-hydroxybutyrate dehydrogenase: AKJ08_2273.
2-Methylpropanoyl-CoA <=> 2-Methylprop-2-enoyl-CoA. 2-Methylpropanoyl-CoA + Acceptor <=> 2-Methylprop-2-enoyl-CoA + Reduced acceptor (R02661, EC 1.3.8.1, 1.3.8.7). Catalysed by butyryl-CoA dehydrogenase: AKJ08_1234; acyl-CoA dehydrogenase: AKJ08_2146.
2-Methylprop-2-enoyl-CoA <=> (S)-3-Hydroxyisobutyryl-CoA. 2-Methylprop-2-enoyl-CoA + H2O <=> (S)-3-Hydroxyisobutyryl-CoA (R04224, EC 4.2.1.17). Catalysed by 3-hydroxyacyl-CoA dehydrogenase / enoyl-CoA hydratase / 3-hydroxybutyryl-CoA epimerase: AKJ08_2751.
(S)-Methylmalonate semialdehyde <=> Methylmalonate. (S)-Methylmalonate semialdehyde + NAD+ + H2O <=> Methylmalonate + NADH + H+ (R03869, EC 1.2.1.3). Catalysed by aldehyde dehydrogenase (NAD+): AKJ08_0456.
Phenylpyruvate <=> 2-Hydroxyphenylacetate. Phenylpyruvate + Oxygen <=> 2-Hydroxyphenylacetate + CO2 (R01372, EC 1.13.11.27). Catalysed by 4-hydroxyphenylpyruvate dioxygenase: AKJ08_3448.
Itaconate <=> Itaconyl-CoA. ATP + Itaconate + CoA <=> ADP + Orthophosphate + Itaconyl-CoA (R02404, EC 6.2.1.5). Catalysed by succinyl-CoA synthetase alpha subunit: AKJ08_1398, AKJ08_1399; succinyl-CoA synthetase beta subunit: AKJ08_1400.
D-Fructose 6-phosphate <=> D-Fructose 1,6-bisphosphate. Diphosphate + D-Fructose 6-phosphate <=> Orthophosphate + D-Fructose 1,6-bisphosphate (R00764, EC 2.7.1.90). Catalysed by ATP-dependent phosphofructokinase / diphosphate-dependent phosphofructokinase: AKJ08_0149, AKJ08_0791.
GTP <=> GMP. GTP + H2O <=> GMP + Diphosphate (R00426, EC 3.6.1.9). Catalysed by nucleoside triphosphate diphosphatase: AKJ08_0980.
GTP <=> Guanosine 3'-diphosphate 5'-triphosphate. ATP + GTP <=> AMP + Guanosine 3'-diphosphate 5'-triphosphate (R00429, EC 2.7.6.5). Catalysed by GTP diphosphokinase / guanosine-3',5'-bis(diphosphate) 3'-diphosphatase: AKJ08_1090.
Guanosine 3'-diphosphate 5'-triphosphate <=> Guanosine 3',5'-bis(diphosphate). Guanosine 3'-diphosphate 5'-triphosphate + H2O <=> Guanosine 3',5'-bis(diphosphate) + Orthophosphate (R03409, EC 3.6.1.11, 3.6.1.40). Catalysed by exopolyphosphatase / guanosine-5'-triphosphate,3'-diphosphate pyrophosphatase: AKJ08_0722.
Guanosine 3',5'-bis(diphosphate) <=> GDP. Guanosine 3',5'-bis(diphosphate) + H2O <=> GDP + Diphosphate (R00336, EC 3.1.7.2). Catalysed by GTP diphosphokinase / guanosine-3',5'-bis(diphosphate) 3'-diphosphatase: AKJ08_1090.
GDP <=> GTP. GTP + Pyruvate <=> GDP + Phosphoenolpyruvate (R00430, EC 2.7.1.40). Catalysed by pyruvate kinase: AKJ08_1407.
GTP <=> 3',5'-Cyclic GMP. GTP <=> 3',5'-Cyclic GMP + Diphosphate (R00434, EC 4.6.1.1). Catalysed by adenylate cyclase: AKJ08_0864.
Guanine <=> GMP. GMP + Diphosphate <=> Guanine + 5-Phospho-alpha-D-ribose 1-diphosphate (R01229, EC 2.4.2.8). Catalysed by hypoxanthine phosphoribosyltransferase: AKJ08_2309.
Xanthine <=> Xanthosine 5'-phosphate. Xanthosine 5'-phosphate + Diphosphate <=> Xanthine + 5-Phospho-alpha-D-ribose 1-diphosphate (R02142, EC 2.4.2.8). Catalysed by hypoxanthine phosphoribosyltransferase: AKJ08_2309.
Xanthosine 5'-phosphate <=> Xanthosine. Xanthosine 5'-phosphate + H2O <=> Xanthosine + Orthophosphate (R02719, EC 3.1.3.5). Catalysed by 5'-nucleotidase / UDP-sugar diphosphatase: AKJ08_1599.
Xanthosine <=> Xanthine. Xanthosine + Orthophosphate <=> Xanthine + alpha-D-Ribose 1-phosphate (R02297, EC 2.4.2.1). Catalysed by purine-nucleoside phosphorylase: AKJ08_0681.
dGTP <=> dGMP. dGTP + H2O <=> dGMP + Diphosphate (R01855, EC 3.6.1.-). Catalysed by XTP/dITP diphosphohydrolase: AKJ08_0609.
Deoxyguanosine <=> dGMP. dGMP + H2O <=> Deoxyguanosine + Orthophosphate (R01968, EC 3.1.3.5). Catalysed by 5'-nucleotidase / UDP-sugar diphosphatase: AKJ08_1599.
Deoxyguanosine <=> Guanine. Deoxyguanosine + Orthophosphate <=> Guanine + 2-Deoxy-D-ribose 1-phosphate (R01969, EC 2.4.2.1). Catalysed by purine-nucleoside phosphorylase: AKJ08_0681.
Dihydrofolate <=> Folate. Dihydrofolate + NAD+ <=> Folate + NADH + H+ (R02235, EC 1.5.1.3). Catalysed by dihydrofolate reductase: AKJ08_0523.
Folate <=> Tetrahydrofolate. Tetrahydrofolate + 2 NAD+ <=> Folate + 2 NADH + 2 H+ (R00937, EC 1.5.1.3). Catalysed by dihydrofolate reductase: AKJ08_0523.
Folinic acid <=> 5,10-Methenyltetrahydrofolate. ATP + Folinic acid + H+ <=> ADP + Orthophosphate + 5,10-Methenyltetrahydrofolate (R02301, EC 6.3.3.2). Catalysed by 5-formyltetrahydrofolate cyclo-ligase: AKJ08_1362.
Tetrahydrofolate <=> 10-Formyltetrahydrofolate. L-Methionyl-tRNA + 10-Formyltetrahydrofolate <=> Tetrahydrofolate + N-Formylmethionyl-tRNA (R03940, EC 2.1.2.9). Catalysed by methionyl-tRNA formyltransferase: AKJ08_3166.
Tetrahydrofolate <=> 5,10-Methenyltetrahydrofolate. 5'-Phosphoribosylglycinamide + 5,10-Methenyltetrahydrofolate + H2O <=> 5'-Phosphoribosyl-N-formylglycinamide + Tetrahydrofolate (R04326, EC 2.1.2.2). Catalysed by phosphoribosylglycinamide formyltransferase 1: AKJ08_0252.
Folate <=> Tetrahydrofolate. Tetrahydrofolate + 2 NADP+ <=> Folate + 2 NADPH + 2 H+ (R00940, EC 1.5.1.3). Catalysed by dihydrofolate reductase: AKJ08_0523.
Dihydrofolate <=> Folate. Dihydrofolate + NADP+ <=> Folate + NADPH + H+ (R02236, EC 1.5.1.3). Catalysed by dihydrofolate reductase: AKJ08_0523.
Thiosulfate <=> Sulfite. Thiosulfate + Cyanide ion <=> Sulfite + Thiocyanate (R01931, EC 2.8.1.1). Catalysed by thiosulfate/3-mercaptopyruvate sulfurtransferase: AKJ08_1856.
Adenylyl sulfate <=> P1,P4-Bis(5'-adenosyl)tetraphosphate. Adenylyl sulfate + ATP <=> Sulfate + P1,P4-Bis(5'-adenosyl)tetraphosphate (R01618, EC 2.7.7.53). Catalysed by ATP adenylyltransferase: AKJ08_1424.
Adenosine <=> Adenine. Adenosine + Orthophosphate <=> Adenine + alpha-D-Ribose 1-phosphate (R01561, EC 2.4.2.1). Catalysed by purine-nucleoside phosphorylase: AKJ08_0681; purine-nucleoside/S-methyl-5'-thioadenosine phosphorylase / adenosine deaminase: AKJ08_1428.
AMP <=> Adenine. AMP + Diphosphate <=> Adenine + 5-Phospho-alpha-D-ribose 1-diphosphate (R00190, EC 2.4.2.7). Catalysed by adenine phosphoribosyltransferase: AKJ08_2989.
P1,P4-Bis(5'-adenosyl)tetraphosphate <=> ADP. ADP + ATP <=> Orthophosphate + P1,P4-Bis(5'-adenosyl)tetraphosphate (R00126, EC 2.7.7.53). Catalysed by ATP adenylyltransferase: AKJ08_1424.
P1,P4-Bis(5'-adenosyl)tetraphosphate <=> ATP. P1,P4-Bis(5'-adenosyl)tetraphosphate + H2O <=> ATP + AMP (R00184, EC 3.6.1.17). Catalysed by bis(5'-nucleosidyl)-tetraphosphatase: AKJ08_0363.
ATP <=> AMP. ATP + H2O <=> AMP + Diphosphate (R00087, EC 3.6.1.9). Catalysed by nucleoside triphosphate diphosphatase: AKJ08_0980.
ATP <=> 3',5'-Cyclic AMP. ATP <=> 3',5'-Cyclic AMP + Diphosphate (R00089, EC 4.6.1.1). Catalysed by adenylate cyclase: AKJ08_0864.
dATP <=> dADP. dATP + Pyruvate <=> dADP + Phosphoenolpyruvate (R01138, EC 2.7.1.40). Catalysed by pyruvate kinase: AKJ08_1407.
dADP <=> dAMP. ATP + dAMP <=> ADP + dADP (R01547, EC 2.7.4.3). Catalysed by adenylate kinase: AKJ08_1955.
dAMP <=> Deoxyadenosine. dAMP + H2O <=> Deoxyadenosine + Orthophosphate (R02088, EC 3.1.3.5). Catalysed by 5'-nucleotidase / UDP-sugar diphosphatase: AKJ08_1599.
Deoxyadenosine <=> Adenine. Deoxyadenosine + Orthophosphate <=> Adenine + 2-Deoxy-D-ribose 1-phosphate (R02557, EC 2.4.2.1). Catalysed by purine-nucleoside phosphorylase: AKJ08_0681.
L-Methionine <=> Methanethiol. L-Methionine + H2O <=> Methanethiol + Ammonia + 2-Oxobutanoate (R00654, EC 4.4.1.11). Catalysed by methionine-gamma-lyase: AKJ08_2908.
L-Methionine <=> L-Methionine S-oxide. L-Methionine + Thioredoxin disulfide + H2O <=> L-Methionine S-oxide + Thioredoxin (R02025, EC 1.8.4.14). Catalysed by L-methionine (R)-S-oxide reductase: AKJ08_1185.
Cob(I)yrinate a,c diamide <=> Adenosyl cobyrinate a,c diamide. Cob(I)yrinate a,c diamide + ATP <=> Adenosyl cobyrinate a,c diamide + Triphosphate (R05220, EC 2.5.1.17). Catalysed by cob(I)alamin adenosyltransferase: AKJ08_0502.
1-(5'-Phosphoribosyl)-5-amino-4-imidazolecarboxamide <=> 5-Amino-4-imidazolecarboxyamide. 1-(5'-Phosphoribosyl)-5-amino-4-imidazolecarboxamide + Diphosphate <=> 5-Amino-4-imidazolecarboxyamide + 5-Phospho-alpha-D-ribose 1-diphosphate (R04378, EC 2.4.2.7). Catalysed by adenine phosphoribosyltransferase: AKJ08_2989.
Hypoxanthine <=> Deoxyinosine. Deoxyinosine + Orthophosphate <=> Hypoxanthine + 2-Deoxy-D-ribose 1-phosphate (R02748, EC 2.4.2.1). Catalysed by purine-nucleoside phosphorylase: AKJ08_0681.
IMP <=> Hypoxanthine. IMP + Diphosphate <=> Hypoxanthine + 5-Phospho-alpha-D-ribose 1-diphosphate (R01132, EC 2.4.2.8). Catalysed by hypoxanthine phosphoribosyltransferase: AKJ08_2309.
Dimethylallyl diphosphate <=> tRNA containing 6-isopentenyladenosine. Dimethylallyl diphosphate + tRNA adenine <=> Diphosphate + tRNA containing 6-isopentenyladenosine (R01122, EC 2.5.1.75). Catalysed by tRNA dimethylallyltransferase: AKJ08_1928.
3-Methyl-2-oxobutanoic acid <=> L-Valine. L-Valine + H2O + NAD+ <=> 3-Methyl-2-oxobutanoic acid + Ammonia + NADH + H+ (R01434, EC 1.4.1.9). Catalysed by leucine dehydrogenase: AKJ08_0065.
3-Methyl-2-oxobutanoic acid <=> [Dihydrolipoyllysine-residue (2-methylpropanoyl)transferase] S-(2-methylpropanoyl)dihydrolipoyllysine. 3-Methyl-2-oxobutanoic acid + Enzyme N6-(lipoyl)lysine <=> [Dihydrolipoyllysine-residue (2-methylpropanoyl)transferase] S-(2-methylpropanoyl)dihydrolipoyllysine + CO2 (R01701, EC 1.2.4.4). Catalysed by 2-oxoisovalerate dehydrogenase E1 component subunit alpha: AKJ08_2103; 2-oxoisovalerate dehydrogenase E1 component subunit beta: AKJ08_2104.
2-Oxobutanoate <=> 2-(alpha-Hydroxypropyl)thiamine diphosphate. 2-Oxobutanoate + Thiamin diphosphate <=> 2-(alpha-Hydroxypropyl)thiamine diphosphate + CO2 (R10996, EC 1.2.4.4). Catalysed by 2-oxoisovalerate dehydrogenase E1 component subunit alpha: AKJ08_2103; 2-oxoisovalerate dehydrogenase E1 component subunit beta: AKJ08_2104.
2-(alpha-Hydroxypropyl)thiamine diphosphate <=> Enzyme N6-(S-propyldihydrolipoyl)lysine. 2-(alpha-Hydroxypropyl)thiamine diphosphate + Enzyme N6-(lipoyl)lysine <=> Enzyme N6-(S-propyldihydrolipoyl)lysine + Thiamin diphosphate (R10997, EC 1.2.4.4). Catalysed by 2-oxoisovalerate dehydrogenase E1 component subunit alpha: AKJ08_2103; 2-oxoisovalerate dehydrogenase E1 component subunit beta: AKJ08_2104.
(S)-3-Methyl-2-oxopentanoic acid <=> L-Isoleucine. L-Isoleucine + NAD+ + H2O <=> (S)-3-Methyl-2-oxopentanoic acid + Ammonia + NADH + H+ (R02196, EC 1.4.1.9). Catalysed by leucine dehydrogenase: AKJ08_0065.
(S)-3-Methyl-2-oxopentanoic acid <=> [Dihydrolipoyllysine-residue (2-methylpropanoyl)transferase] S-(2-methylbutanoyl)dihydrolipoyllysine. (S)-3-Methyl-2-oxopentanoic acid + Enzyme N6-(lipoyl)lysine <=> [Dihydrolipoyllysine-residue (2-methylpropanoyl)transferase] S-(2-methylbutanoyl)dihydrolipoyllysine + CO2 (R04225, EC 1.2.4.4). Catalysed by 2-oxoisovalerate dehydrogenase E1 component subunit alpha: AKJ08_2103; 2-oxoisovalerate dehydrogenase E1 component subunit beta: AKJ08_2104.
D-Fructose 1-phosphate <=> Glycerone phosphate. D-Fructose 1-phosphate <=> Glycerone phosphate + D-Glyceraldehyde (R02568, EC 4.1.2.13). Catalysed by fructose-bisphosphate aldolase, class I: AKJ08_0307.
D-Mannose <=> D-Mannose 6-phosphate. Protein N(pi)-phospho-L-histidine + D-Mannose <=> Protein histidine + D-Mannose 6-phosphate (R02630, EC 2.7.1.191). Catalysed by mannose PTS system EIIA component: AKJ08_2615; mannose PTS system EIID component: AKJ08_2612.
beta-D-Glucose <=> beta-D-Glucose 6-phosphate. ATP + beta-D-Glucose <=> ADP + beta-D-Glucose 6-phosphate (R01600, EC 2.7.1.2). Catalysed by glucokinase: AKJ08_2723.
CTP <=> CMP. CTP + H2O <=> CMP + Diphosphate (R00515, EC 3.6.1.9, 3.6.1.-). Catalysed by nucleoside triphosphate diphosphatase: AKJ08_0980; nucleoside triphosphate pyrophosphatase: AKJ08_1596.
CMP <=> Cytidine. CMP + H2O <=> Cytidine + Orthophosphate (R00511, EC 3.1.3.5). Catalysed by 5'-nucleotidase / UDP-sugar diphosphatase: AKJ08_1599.
Cytidine <=> Uridine. Cytidine + H2O <=> Uridine + Ammonia (R01878, EC 3.5.4.5). Catalysed by cytidine deaminase: AKJ08_0682.
Cytidine <=> Cytosine. Cytidine + Orthophosphate <=> Cytosine + alpha-D-Ribose 1-phosphate (R02296, EC 2.4.2.2). Catalysed by pyrimidine-nucleoside phosphorylase: AKJ08_0680.
CDP <=> CMP. ATP + CMP <=> ADP + CDP (R00512, EC 2.7.4.25). Catalysed by CMP/dCMP kinase: AKJ08_1923.
dUDP <=> dUMP. ATP + dUMP <=> ADP + dUDP (R02098, EC 2.7.4.9). Catalysed by dTMP kinase: AKJ08_0884.
dUMP <=> dCMP. dCMP + H2O <=> dUMP + Ammonia (R01663, EC 3.5.4.12). Catalysed by dCMP deaminase: AKJ08_0743.
L-Lysine <=> (3S)-3,6-Diaminohexanoate (R00461, EC 5.4.3.2). Catalysed by lysine 2,3-aminomutase: AKJ08_1096, AKJ08_1097.
(3S)-3,6-Diaminohexanoate <=> (3S,5S)-3,5-Diaminohexanoate (R03275, EC 5.4.3.3). Catalysed by beta-lysine 5,6-aminomutase alpha subunit: AKJ08_2039; beta-lysine 5,6-aminomutase beta subunit: AKJ08_2038.
(3S,5S)-3,5-Diaminohexanoate <=> (S)-5-Amino-3-oxohexanoic acid. (3S,5S)-3,5-Diaminohexanoate + H2O + NAD+ <=> (S)-5-Amino-3-oxohexanoic acid + Ammonia + NADH + H+ (R03349, EC 1.4.1.11). Catalysed by L-erythro-3,5-diaminohexanoate dehydrogenase: AKJ08_2044.
(S)-5-Amino-3-oxohexanoic acid <=> L-3-Aminobutyryl-CoA. (S)-5-Amino-3-oxohexanoic acid + Acetyl-CoA <=> L-3-Aminobutyryl-CoA + Acetoacetate (R10564, EC 2.3.1.247). Catalysed by 3-keto-5-aminohexanoate cleavage enzyme: AKJ08_2025.
L-3-Aminobutyryl-CoA <=> Crotonoyl-CoA. L-3-Aminobutyryl-CoA <=> Crotonoyl-CoA + Ammonia (R03030, EC 4.3.1.14). Catalysed by 3-aminobutyryl-CoA ammonia-lyase: AKJ08_2030.
D-Lysine <=> (2R,5S)-2,5-Diaminohexanoate (R02852, EC 5.4.3.3). Catalysed by beta-lysine 5,6-aminomutase alpha subunit: AKJ08_2039; beta-lysine 5,6-aminomutase beta subunit: AKJ08_2038.
L-Serine <=> L-Cysteine. L-Serine + Hydrogen sulfide <=> L-Cysteine + H2O (R00891, EC 4.2.1.22). Catalysed by cystathionine beta-synthase: AKJ08_2221.
L-Serine <=> 5,10-Methylenetetrahydromethanopterin. L-Serine + 5,6,7,8-Tetrahydromethanopterin <=> 5,10-Methylenetetrahydromethanopterin + Glycine + H2O (R09099, EC 2.1.2.1). Catalysed by glycine hydroxymethyltransferase: AKJ08_1627.
N-Acetyl-D-glucosamine <=> N-Acetyl-alpha-D-glucosamine 1-phosphate. N-Acetyl-D-glucosamine + ATP <=> N-Acetyl-alpha-D-glucosamine 1-phosphate + ADP (R08968, EC 2.7.1.162, 2.7.1.-). Catalysed by N-acetylmuramate 1-kinase: AKJ08_2214.
Chitobiose <=> N-Acetyl-D-glucosamine. Chitobiose + H2O <=> 2 N-Acetyl-D-glucosamine (R00022, EC 3.2.1.52). Catalysed by beta-N-acetylhexosaminidase: AKJ08_3469.
Uroporphyrinogen I <=> Coproporphyrinogen I. Uroporphyrinogen I <=> Coproporphyrinogen I + 4 CO2 (R04972, EC 4.1.1.37). Catalysed by uroporphyrinogen decarboxylase: AKJ08_0652.
Heme <=> Heme O. Heme + H2O + trans,trans-Farnesyl diphosphate <=> Heme O + Diphosphate (R07411, EC 2.5.1.141). Catalysed by heme o synthase: AKJ08_1441.
Heme O <=> Heme A. Heme O + H2O + 2 Acceptor <=> Heme A + 2 Reduced acceptor (R07412, EC 1.17.99.9). Catalysed by heme a synthase: AKJ08_2913.
alpha-D-Ribose 1-phosphate <=> D-Ribose 5-phosphate (R01057, EC 5.4.2.2). Catalysed by phosphomannomutase / phosphoglucomutase: AKJ08_2724.
UMP <=> UTP. UTP + H2O <=> UMP + Diphosphate (R00662, EC 3.6.1.9, 3.6.1.-). Catalysed by nucleoside triphosphate diphosphatase: AKJ08_0980; nucleoside triphosphate pyrophosphatase: AKJ08_1596.
UMP <=> Uridine. UMP + H2O <=> Uridine + Orthophosphate (R00963, EC 3.1.3.5). Catalysed by 5'-nucleotidase / UDP-sugar diphosphatase: AKJ08_1599.
Thiamin diphosphate <=> Thiamin triphosphate. Thiamin diphosphate + ADP <=> Thiamin triphosphate + AMP (R11319, EC 2.7.4.3). Catalysed by adenylate kinase: AKJ08_1955.
2-Polyprenyl-6-methoxy-1,4-benzoquinone <=> 2-Polyprenyl-3-methyl-6-methoxy-1,4-benzoquinone. 2-Polyprenyl-6-methoxy-1,4-benzoquinone + S-Adenosyl-L-methionine <=> 2-Polyprenyl-3-methyl-6-methoxy-1,4-benzoquinone + S-Adenosyl-L-homocysteine (R08774). Catalysed by demethylmenaquinone methyltransferase / 2-methoxy-6-polyprenyl-1,4-benzoquinol methylase: AKJ08_0216.
Links Ubiquinol and Ubiquinone. 2 Ubiquinol + Oxygen + 4 H+ <=> 2 Ubiquinone + 2 H2O + 4 H+ (R11325, EC 7.1.1.7). Catalysed by cytochrome bd ubiquinol oxidase subunit I: AKJ08_1827; cytochrome bd ubiquinol oxidase subunit II: AKJ08_1826.
meso-2,6-Diaminoheptanedioate <=> UDP-N-acetylmuramoyl-L-alanyl-gamma-D-glutamyl-meso-2,6-diaminopimelate. ATP + UDP-N-acetylmuramoyl-L-alanyl-D-glutamate + meso-2,6-Diaminoheptanedioate <=> ADP + Orthophosphate + UDP-N-acetylmuramoyl-L-alanyl-gamma-D-glutamyl-meso-2,6-diaminopimelate (R02788, EC 6.3.2.13). Catalysed by UDP-N-acetylmuramoyl-L-alanyl-D-glutamate--2,6-diaminopimelate ligase: AKJ08_2255.
UDP-N-acetylmuramoyl-L-alanyl-gamma-D-glutamyl-meso-2,6-diaminopimelate <=> UDP-N-acetylmuramoyl-L-alanyl-D-glutamyl-6-carboxy-L-lysyl-D-alanyl-D-alanine. ATP + UDP-N-acetylmuramoyl-L-alanyl-gamma-D-glutamyl-meso-2,6-diaminopimelate + D-Alanyl-D-alanine <=> ADP + Orthophosphate + UDP-N-acetylmuramoyl-L-alanyl-D-glutamyl-6-carboxy-L-lysyl-D-alanyl-D-alanine (R04617, EC 6.3.2.10). Catalysed by UDP-N-acetylmuramoyl-tripeptide--D-alanyl-D-alanine ligase: AKJ08_2254.
UDP-N-acetylmuramoyl-L-alanyl-D-glutamyl-6-carboxy-L-lysyl-D-alanyl-D-alanine <=> Undecaprenyl-diphospho-N-acetylmuramoyl-L-alanyl-D-glutamyl-meso-2,6-diaminopimeloyl-D-alanyl-D-alanine. UDP-N-acetylmuramoyl-L-alanyl-D-glutamyl-6-carboxy-L-lysyl-D-alanyl-D-alanine + di-trans,poly-cis-Undecaprenyl phosphate <=> UMP + Undecaprenyl-diphospho-N-acetylmuramoyl-L-alanyl-D-glutamyl-meso-2,6-diaminopimeloyl-D-alanyl-D-alanine (R05630, EC 2.7.8.13). Catalysed by phospho-N-acetylmuramoyl-pentapeptide-transferase: AKJ08_2253.
Undecaprenyl-diphospho-N-acetylmuramoyl-L-alanyl-D-glutamyl-meso-2,6-diaminopimeloyl-D-alanyl-D-alanine <=> Undecaprenyl-diphospho-N-acetylmuramoyl-(N-acetylglucosamine)-L-alanyl-D-glutamyl-meso-2,6-diaminopimeloyl-D-alanyl-D-alanine. Undecaprenyl-diphospho-N-acetylmuramoyl-L-alanyl-D-glutamyl-meso-2,6-diaminopimeloyl-D-alanyl-D-alanine + UDP-N-acetyl-alpha-D-glucosamine <=> Undecaprenyl-diphospho-N-acetylmuramoyl-(N-acetylglucosamine)-L-alanyl-D-glutamyl-meso-2,6-diaminopimeloyl-D-alanyl-D-alanine + UDP (R05032, EC 2.4.1.227). Catalysed by UDP-N-acetylglucosamine--N-acetylmuramyl-(pentapeptide) pyrophosphoryl-undecaprenol N-acetylglucosamine transferase: AKJ08_2250.
UDP-glucose <=> D-Glucose 1-phosphate. UDP-glucose + H2O <=> UMP + D-Glucose 1-phosphate (R00287, EC 3.6.1.9). Catalysed by nucleoside triphosphate diphosphatase: AKJ08_0980.
D-Glucose + ADP-glucose <=> alpha,alpha-Trehalose. ADP-glucose + D-Glucose <=> alpha,alpha-Trehalose + ADP (R08946, EC 2.4.1.245). Catalysed by trehalose synthase: AKJ08_0183, AKJ08_2261.
UDP-glucose <=> alpha,alpha-Trehalose. UDP-glucose + D-Glucose <=> alpha,alpha-Trehalose + UDP (R11306, EC 2.4.1.245). Catalysed by trehalose synthase: AKJ08_0183, AKJ08_2261.
D-Glucuronolactone <=> D-Glucarate. D-Glucuronolactone + NAD+ + 2 H2O <=> D-Glucarate + NADH + H+ (R02957, EC 1.2.1.3). Catalysed by aldehyde dehydrogenase (NAD+): AKJ08_0456.
Indole-3-acetaldehyde <=> Indole-3-acetate. Indole-3-acetaldehyde + NAD+ + H2O <=> Indole-3-acetate + NADH + H+ (R02678, EC 1.2.1.3). Catalysed by aldehyde dehydrogenase (NAD+): AKJ08_0456.
3-Indoleacetonitrile <=> Indole-3-acetate. 3-Indoleacetonitrile + 2 H2O <=> Indole-3-acetate + Ammonia (R03093, EC 3.5.5.1). Catalysed by nitrilase: AKJ08_1984.
4-Hydroxybenzoyl-CoA <=> 4-Hydroxybenzoate. 4-Hydroxybenzoyl-CoA + H2O <=> 4-Hydroxybenzoate + CoA (R01301, EC 3.1.2.23). Catalysed by 4-hydroxybenzoyl-CoA thioesterase: AKJ08_2653.
L-Formylkynurenine <=> Formylanthranilate. L-Formylkynurenine + H2O <=> Formylanthranilate + L-Alanine (R03936, EC 3.7.1.3). Catalysed by kynureninase: AKJ08_2009, AKJ08_2101.
Anthranilate <=> L-Kynurenine. L-Kynurenine + H2O <=> Anthranilate + L-Alanine (R00987, EC 3.7.1.3). Catalysed by kynureninase: AKJ08_2009, AKJ08_2101.
Nicotinate D-ribonucleotide <=> Nicotinate. Nicotinate D-ribonucleotide + Diphosphate + ADP + Orthophosphate <=> Nicotinate + 5-Phospho-alpha-D-ribose 1-diphosphate + ATP + H2O + H+ (R01724, EC 6.3.4.21). Catalysed by nicotinate phosphoribosyltransferase: AKJ08_0561.
Nicotinate <=> Nicotinamide. Nicotinamide + H2O <=> Nicotinate + Ammonia (R01268, EC 3.5.1.19). Catalysed by nicotinamidase/pyrazinamidase: AKJ08_1824, AKJ08_2644.
Nicotinate D-ribonucleotide <=> Deamino-NAD+. Deamino-NAD+ + H2O <=> AMP + Nicotinate D-ribonucleotide (R03004, EC 3.6.1.9). Catalysed by nucleoside triphosphate diphosphatase: AKJ08_0980.
Nicotinate D-ribonucleotide <=> Nicotinate D-ribonucleoside. Nicotinate D-ribonucleotide + H2O <=> Nicotinate D-ribonucleoside + Orthophosphate (R03346, EC 3.1.3.5). Catalysed by 5'-nucleotidase / UDP-sugar diphosphatase: AKJ08_1599.
Nicotinate D-ribonucleoside <=> Nicotinate. Nicotinate D-ribonucleoside + Orthophosphate <=> Nicotinate + alpha-D-Ribose 1-phosphate + H+ (R02295, EC 2.4.2.1). Catalysed by purine-nucleoside phosphorylase: AKJ08_0681.
NAD+ <=> NADP+. ATP + NAD+ <=> ADP + NADP+ (R00104, EC 2.7.1.23). Catalysed by NAD+ kinase: AKJ08_0657.
NAD+ <=> NADP+. NADPH + NAD+ + H+ <=> NADP+ + NADH + H+ (R13176, EC 7.1.1.1). Catalysed by proton-translocating NAD(P)+ transhydrogenase subunit alpha: AKJ08_2267, AKJ08_2268; proton-translocating NAD(P)+ transhydrogenase subunit beta: AKJ08_2266.
dGDP <=> dGTP. dGTP + Pyruvate <=> dGDP + Phosphoenolpyruvate (R01858, EC 2.7.1.40). Catalysed by pyruvate kinase: AKJ08_1407.
dGDP <=> dGMP. ATP + dGMP <=> ADP + dGDP (R02090, EC 2.7.4.8). Catalysed by guanylate kinase: AKJ08_1011.
dCDP <=> dCMP. ATP + dCMP <=> ADP + dCDP (R01665, EC 2.7.4.25). Catalysed by CMP/dCMP kinase: AKJ08_1923.
4-Methyl-2-oxopentanoate <=> L-Leucine. L-Leucine + H2O + NAD+ <=> 4-Methyl-2-oxopentanoate + Ammonia + NADH + H+ (R01088, EC 1.4.1.9). Catalysed by leucine dehydrogenase: AKJ08_0065.
Links Enzyme N6-(lipoyl)lysine + 4-Methyl-2-oxopentanoate and [Dihydrolipoyllysine-residue (2-methylpropanoyl)transferase] S-(3-methylbutanoyl)dihydrolipoyllysine. 4-Methyl-2-oxopentanoate + Enzyme N6-(lipoyl)lysine <=> [Dihydrolipoyllysine-residue (2-methylpropanoyl)transferase] S-(3-methylbutanoyl)dihydrolipoyllysine + CO2 (R01702, EC 1.2.4.4). Catalysed by 2-oxoisovalerate dehydrogenase E1 component subunit alpha: AKJ08_2103; 2-oxoisovalerate dehydrogenase E1 component subunit beta: AKJ08_2104.
L-Alanine <=> Pyruvate. L-Alanine + NAD+ + H2O <=> Pyruvate + Ammonia + NADH + H+ (R00396, EC 1.4.1.1). Catalysed by alanine dehydrogenase: AKJ08_2054.
L-Alanine <=> D-Alanine (R00401, EC 5.1.1.1). Catalysed by alanine racemase: AKJ08_1677.
Pyridoxal phosphate <=> Pyridoxamine phosphate. Pyridoxamine phosphate + H2O + Oxygen <=> Pyridoxal phosphate + Ammonia + Hydrogen peroxide (R00277, EC 1.4.3.5). Catalysed by pyridoxamine 5'-phosphate oxidase: AKJ08_0296.
O-Phospho-L-serine <=> L-Cysteine. O-Phospho-L-serine + Hydrogen sulfide <=> L-Cysteine + Orthophosphate (R07274, EC 2.5.1.47). Catalysed by cysteine synthase: AKJ08_3325.
Thymine <=> Thymidine. Thymidine + Orthophosphate <=> Thymine + 2-Deoxy-D-ribose 1-phosphate (R01570, EC 2.4.2.2). Catalysed by pyrimidine-nucleoside phosphorylase: AKJ08_0680.
dTTP <=> dTMP. dTTP + H2O <=> dTMP + Diphosphate (R11323, EC 3.6.1.9, 3.6.1.-). Catalysed by nucleoside triphosphate diphosphatase: AKJ08_0980; nucleoside triphosphate pyrophosphatase: AKJ08_1596.
Thymidine <=> dTMP. dTMP + H2O <=> Thymidine + Orthophosphate (R01569, EC 3.1.3.5). Catalysed by 5'-nucleotidase / UDP-sugar diphosphatase: AKJ08_1599.
7,8-Diaminononanoate <=> 8-Amino-7-(carboxyamino)nonanoate. 7,8-Diaminononanoate + CO2 <=> 8-Amino-7-(carboxyamino)nonanoate (R12933, EC 6.3.3.3). Catalysed by dethiobiotin synthetase: AKJ08_2672.
3-Hydroxypimeloyl-CoA <=> 3-Oxopimeloyl-CoA. 3-Hydroxypimeloyl-CoA + NAD+ <=> 3-Oxopimeloyl-CoA + NADH + H+ (R05305, EC 1.1.1.35). Catalysed by 3-hydroxyacyl-CoA dehydrogenase / enoyl-CoA hydratase / 3-hydroxybutyryl-CoA epimerase: AKJ08_2751.

Name of this pathway: Metabolic pathways - Vulgatibacter incomptus
KEGG pathway vin01100
